Urea cycle in Escherichia coli KTE71
Subsystem of AGORA2 Escherichia coli KTE71, a genome-scale metabolic model of Escherichia coli KTE71, version 2.01. It holds 9 reactions and 19 genes.

reaction | equation | compartment | EC | gene rule | PMID
N-acetylglutamate synthase | Acetyl-CoA + L-glutamate => N-acetyl-L-glutamate(2-) + CoA + H+ | cytosol | 2.3.1.1 | 1182678.3.3781_1.peg | -
Acetylornithine deacetylase, reversible | N(2)-acetyl-L-ornithine + H2O <=> Acetate + Ornithine | cytosol | 3.5.1.14, 3.5.1.16 | 1182678.3.1900_14.peg or 1182678.3.2469_10.peg or 1182678.3.3627.peg or 1182678.3.4338.peg | -
Glycine Amidinotransferase, Cytosolic | L-arginine + Glycine <=> guanidinoacetic acid + Ornithine | cytosol | 2.1.4.1 | A1UE_RS17705 or A1UE_RS21460 or A1UE_RS07960 or A1UE_RS00125 | -
ornithine carbamoyltransferase | Carbamoyl phosphate + Ornithine <=> L-citrulline + H+ + phosphate | cytosol | 2.1.3.3 | 1182678.3.242_21.peg | -
Ornithine Decarboxylase | H+ + Ornithine => CO2 + Putrescine | cytosol | 4.1.1.17 | (WP_001326492.1 or A1UE_RS05510 or A1UE_RS18345 or WP_000040192.1) or (A1UE_RS05610 or WP_001120711.1) | -
Spermidine Synthase | S-Adenosylmethioninamine + Putrescine => 5-Methylthioadenosine + H+ + Spermidine | cytosol | 2.5.1.16 | A1UE_RS20925 | -
N-acetyl-g-glutamyl-phosphate reductase | 2-acetamido-5-oxopentanoate + NADP+ + phosphate <=> N-acetyl-L-gamma-glutamyl phosphate(3-) + H+ + NADPH | cytosol | 1.2.1.38 | 1182678.3.4989.peg | -
L-Glutamate 5-Semialdehyde Dehydratase (Spontaneous) | L-Glutamate 5-semialdehyde => 1-Pyrroline-5-carboxylate + H2O + H+ | cytosol | - | - | -
L-Glutamine:Pyruvate Aminotransferase | L-glutamine + Pyruvate => 2-oxoglutaramate + L-alanine | cytosol | 2.6.1.15 | WP_000069232.1 | -

Genes: 1182678.3.3781_1.peg, 1182678.3.1900_14.peg, 1182678.3.2469_10.peg, 1182678.3.3627.peg, 1182678.3.4338.peg, 1182678.3.4989.peg, A1UE_RS17705, A1UE_RS21460, A1UE_RS07960, A1UE_RS00125, 1182678.3.242_21.peg, WP_001326492.1, A1UE_RS05510, A1UE_RS18345, WP_000040192.1, A1UE_RS05610, WP_001120711.1, A1UE_RS20925, WP_000069232.1